Prokaryote_Universal (emmamglass/reconstructor): beta-alanine biosynthesis II
Organism: an organism or community that the file does not name
7 reactions.
The model file names no subsystems; reactions are grouped by the subsystem or pathway that their identifiers have in BiGG, VMH, KEGG or MetaCyc, so a group may be only a fragment of its pathway.

reaction | equation | compartment | EC | gene rule | PMID
rxn00674_c: Propanoate:CoA ligase (AMP-forming) | ATP + CoA + Propionate -> PPi + AMP + H+ + Propionyl-CoA | cytosol | 6.2.1.1, 6.2.1.17 | - | -
rxn20618_c: PROPCOASYN-RXN | H+ + Propionyl-CoA + ETF-Oxidized <-> Acrylyl-CoA + ETF-Reduced | cytosol | 1.3.8.-, 1.3.99.3 | - | -
rxn38268_c: PROPCOASYN-RXN | H+ + Propionyl-CoA + ETF-Oxidized <-> Acrylyl-CoA + ETF-Reduced | cytosol | 1.3.8.-, 1.3.99.3 | - | -
rxn38269_c: PROPCOASYN-RXN | H+ + Propionyl-CoA + ETF-Oxidized <-> Acrylyl-CoA + ETF-Reduced | cytosol | 1.3.8.-, 1.3.99.3 | - | -
rxn38270_c: PROPCOASYN-RXN | H+ + Propionyl-CoA + ETF-Oxidized <-> Acrylyl-CoA + ETF-Reduced | cytosol | 1.3.8.-, 1.3.99.3 | - | -
rxn28088_c: Propionyl-Coa Synthetase | ATP + CoA + Propionate -> PPi + AMP + H+ + Propionyl-CoA | cytosol | 6.2.1.1, 6.2.1.17 | - | -
rxn28089_c: Propionate--Coa Ligase | ATP + CoA + Propionate -> PPi + AMP + H+ + Propionyl-CoA | cytosol | 6.2.1.1, 6.2.1.17 | - | -